Cardiolipin Biosynthesis CL(i-14:0/16:0/i-20:0/a-25:0) (PW321475)

Organism: Mus musculus
Category: Metabolic
Propagated by homology from PW237613

Reactions among these elements
1. Dihydroxyacetone phosphate + NADH => Glycerol 3-phosphate + NAD; catalyst: Glycerol-3-phosphate dehydrogenase [NAD(+)], cytoplasmic (Gpd1)
2. Isotetradecanoyl-CoA + Glycerol 3-phosphate => Coenzyme A + LysoPA(i-14:0/0:0); catalyst: Glycerol-3-phosphate acyltransferase

Proteins
Glycerol-3-phosphate dehydrogenase [NAD(+)], cytoplasmic (Gpd1, P13707); Glycerol-3-phosphate dehydrogenase [NAD(+)], cytoplasmic (Gpd1, Q5DTS5); 1-Acyl-sn-glycerol-3-phosphate acyltransferase epsilon (Agpat5, Q9D1E8); 1-acyl-sn-glycerol-3-phosphate acyltransferase epsilon (Agpat5, Q8CGN6); Phosphatidate cytidylyltransferase 2 (Cds2, Q99L43); Phosphatidate cytidylyltransferase 2 (Cds2, Q6NSU1); CDP-diacylglycerol--glycerol-3-phosphate 3-phosphatidyltransferase, mitochondrial (Pgs1, Q8BHF7); CDP-diacylglycerol--glycerol-3-phosphate 3-phosphatidyltransferase, mitochondrial (Pgs1, Q8R4R7); Phosphatidylglycerophosphatase and protein-tyrosine phosphatase 1 (Ptpmt1, Q66GT5); Phosphatidylglycerophosphatase and protein-tyrosine phosphatase 1 (Ptpmt1, Q9D622); Glycerol-3-phosphate acyltransferase; Cardiolipin synthase

Genes in the diagram
Gpam, Crls1

Metabolites
CDP-DG(i-20:0/a-25:0); Coenzyme A; Cytidine monophosphate; Cytidine triphosphate; Dihydroxyacetone phosphate; Glycerol 3-phosphate; Hydrogen Ion; Isotetradecanoyl-CoA; LysoPA(i-14:0/0:0); NAD; NADH; PG(16:0/16:0); Phosphate; Pyrophosphate; Water

Description
Cardiolipin (CL) is an important component of the inner mitochondrial membrane where it constitutes about 20% of the total lipid composition. It is essential for the optimal function of numerous enzymes that are involved in mitochondrial energy metabolism (Wikipedia). Cardiolipin biosynthesis occurs mainly in the mitochondria, but there also exists an alternative synthesis route for CDP-diacylglycerol that takes place in the endoplasmic reticulum. This second route may supplement this pathway. All membrane-localized enzymes are coloured dark green in the image. First, dihydroxyacetone phosphate (or glycerone phosphate) from glycolysis is used by the cytosolic enzyme glycerol-3-phosphate dehydrogenase [NAD(+)] to synthesize sn-glycerol 3-phosphate. Second, the mitochondrial outer membrane enzyme glycerol-3-phosphate acyltransferase esterifies an acyl-group to the sn-1 position of sn-glycerol 3-phosphate to form 1-acyl-sn-glycerol 3-phosphate (lysophosphatidic acid or LPA). Third, the enzyme 1-acyl-sn-glycerol-3-phosphate acyltransferase converts LPA into phosphatidic acid (PA or 1,2-diacyl-sn-glycerol 3-phosphate) by esterifying an acyl-group to the sn-2 position of the glycerol backbone. PA is then transferred to the inner mitochondrial membrane to continue cardiolipin synthesis. Fourth, magnesium-dependent phosphatidate cytidylyltransferase catalyzes the conversion of PA into CDP-diacylglycerol. Fifth, CDP-diacylglycerol--glycerol-3-phosphate 3-phosphatidyltransferase synthesizes phosphatidylglycerophosphate (PGP). Sixth, phosphatidylglycerophosphatase and protein-tyrosine phosphatase dephosphorylates PGP to form phosphatidylglycerol (PG). Last, cardiolipin synthase catalyzes the synthesis of cardiolipin by transferring a phosphatidyl group from a second CDP-diacylglycerol to PG. It requires a divalent metal cation cofactor.